A KEGG organism pathway
Organism: Alteromonas sp. 76-1 (Prokaryotes > Bacteria > other Gammaproteobacteria > Alteromonas)
Projected from a reference pathway through KEGG orthologs, so not all of it need apply to this organism.
Only part of this genome's gene assignments is listed here.

[Reactions]
  Homogentisate => 4-Maleylacetoacetate. Homogentisate + Oxygen <=> 4-Maleylacetoacetate (R02519, EC 1.13.11.5). Catalysed by homogentisate 1,2-dioxygenase: ALT761_01490.
  Acrylamide => Acrylic acid. Acrylic acid + Ammonia <=> Acrylamide + H2O (R05551, EC 3.5.1.4). Catalysed by amidase: ALT761_01521.
  2-Phenylacetamide => Phenylacetic acid. 2-Phenylacetamide + H2O <=> Phenylacetic acid + Ammonia (R02540, EC 3.5.1.4). Catalysed by amidase: ALT761_01521.

Name of this pathway: Styrene degradation - Alteromonas sp. 76-1
KEGG pathway alte00643
Class: Metabolism > Xenobiotics biodegradation and metabolism
